Cardiolipin Biosynthesis CL(22:5(7Z,10Z,13Z,16Z,19Z)/16:0/18:4(6Z,9Z,12Z,15Z)/18:2(9Z,12Z)) (SMP0234089)

Organism: Homo sapiens
Category: Metabolite Pathway / Metabolic

Reactions among these elements
1. Cytidine triphosphate + PA(22:5(7Z,10Z,13Z,16Z,19Z)/16:0) => Pyrophosphate + CDP-DG(22:5(7Z,10Z,13Z,16Z,19Z)/16:0); enzyme: Phosphatidate cytidylyltransferase 2 (CDS2)
2. Dihydroxyacetone phosphate + NADH => Glycerol 3-phosphate + NAD; enzyme: Glycerol-3-phosphate dehydrogenase [NAD(+)], cytoplasmic (GPD1)
3. CDP-DG(22:5(7Z,10Z,13Z,16Z,19Z)/16:0) + Glycerol 3-phosphate => PGP(22:5(7Z,10Z,13Z,16Z,19Z)/16:0) + Cytidine monophosphate; enzyme: CDP-diacylglycerol--glycerol-3-phosphate 3-phosphatidyltransferase, mitochondrial (PGS1)
4. Clupanodonoyl-CoA + Glycerol 3-phosphate => Coenzyme A + LysoPA(22:5(7Z,10Z,13Z,16Z,19Z)/0:0); enzyme: Glycerol-3-phosphate acyltransferase (GPAM)

Proteins
Glycerol-3-phosphate dehydrogenase [NAD(+)], cytoplasmic (GPD1, P21695); 1-Acyl-sn-glycerol-3-phosphate acyltransferase epsilon (AGPAT5, Q9NUQ2); Phosphatidate cytidylyltransferase 2 (CDS2, O95674); CDP-diacylglycerol--glycerol-3-phosphate 3-phosphatidyltransferase, mitochondrial (PGS1, Q32NB8); Phosphatidylglycerophosphatase and protein-tyrosine phosphatase 1 (PTPMT1, Q8WUK0); Cardiolipin synthase (CRLS1, Q9UJA2); Glycerol-3-phosphate acyltransferase

Genes in the diagram
GPAM

Metabolites
CDP-DG(22:5(7Z,10Z,13Z,16Z,19Z)/16:0); Clupanodonoyl-CoA; Coenzyme A; Cytidine monophosphate; Cytidine triphosphate; Dihydroxyacetone phosphate; Glycerol 3-phosphate; Hydrogen Ion; LysoPA(22:5(7Z,10Z,13Z,16Z,19Z)/0:0); NAD; NADH; PA(22:5(7Z,10Z,13Z,16Z,19Z)/16:0); PG(16:0/16:0); PGP(22:5(7Z,10Z,13Z,16Z,19Z)/16:0); Phosphate; Pyrophosphate; Water

Summary
Cardiolipin (CL) is an important component of the inner mitochondrial membrane where it constitutes about 20% of the total lipid composition. It is essential for the optimal function of numerous enzymes that are involved in mitochondrial energy metabolism (Wikipedia). Cardiolipin biosynthesis occurs mainly in the mitochondria, but there also exists an alternative synthesis route for CDP-diacylglycerol that takes place in the endoplasmic reticulum. This second route may supplement this pathway. All membrane-localized enzymes are coloured dark green in the image. First, dihydroxyacetone phosphate (or glycerone phosphate) from glycolysis is used by the cytosolic enzyme glycerol-3-phosphate dehydrogenase [NAD(+)] to synthesize sn-glycerol 3-phosphate. Second, the mitochondrial outer membrane enzyme glycerol-3-phosphate acyltransferase esterifies an acyl-group to the sn-1 position of sn-glycerol 3-phosphate to form 1-acyl-sn-glycerol 3-phosphate (lysophosphatidic acid or LPA). Third, the enzyme 1-acyl-sn-glycerol-3-phosphate acyltransferase converts LPA into phosphatidic acid (PA or 1,2-diacyl-sn-glycerol 3-phosphate) by esterifying an acyl-group to the sn-2 position of the glycerol backbone. PA is then transferred to the inner mitochondrial membrane to continue cardiolipin synthesis. Fourth, magnesium-dependent phosphatidate cytidylyltransferase catalyzes the conversion of PA into CDP-diacylglycerol. Fifth, CDP-diacylglycerol--glycerol-3-phosphate 3-phosphatidyltransferase synthesizes phosphatidylglycerophosphate (PGP). Sixth, phosphatidylglycerophosphatase and protein-tyrosine phosphatase dephosphorylates PGP to form phosphatidylglycerol (PG). Last, cardiolipin synthase catalyzes the synthesis of cardiolipin by transferring a phosphatidyl group from a second CDP-diacylglycerol to PG. It requires a divalent metal cation cofactor.

References
PMID 16678169, PMID 21173190, PMID 22409430, PMID 16460752, PMID 24549054, PMID 7772607, PMID 14702039, PMID 17974005